# Terpenoid backbone biosynthesis - Rhodococcus sp. RCBS9
KEGG pathway rhrc00900
Organism: Rhodococcus sp. RCBS9 (Prokaryotes > Bacteria > Actinomycetota > Rhodococcus)
Derived from the reference map by orthology, which does not show that the pathway is active here.
Only part of this genome's gene assignments is listed here.
Class: Metabolism > Metabolism of terpenoids and polyketides

Reactions
- 1-Deoxy-D-xylulose 5-phosphate => 2-C-Methyl-D-erythritol 4-phosphate. 2-C-Methyl-D-erythritol 4-phosphate + NADP+ <=> 1-Deoxy-D-xylulose 5-phosphate + NADPH + H+ (R05688, EC 1.1.1.267). Catalysed by 1-deoxy-D-xylulose-5-phosphate reductoisomerase: dxr (P0M12_24685).
- 2-C-Methyl-D-erythritol 2,4-cyclodiphosphate => 1-Hydroxy-2-methyl-2-butenyl 4-diphosphate. 2-C-Methyl-D-erythritol 2,4-cyclodiphosphate + 2 Reduced ferredoxin <=> 1-Hydroxy-2-methyl-2-butenyl 4-diphosphate + H2O + 2 Oxidized ferredoxin (R08689, EC 1.17.7.1). Catalysed by (E)-4-hydroxy-3-methylbut-2-enyl-diphosphate synthase: ispG (P0M12_24695).
- 2-C-Methyl-D-erythritol 2,4-cyclodiphosphate => 1-Hydroxy-2-methyl-2-butenyl 4-diphosphate. 1-Hydroxy-2-methyl-2-butenyl 4-diphosphate + H2O + Oxidized flavodoxin <=> 2-C-Methyl-D-erythritol 2,4-cyclodiphosphate + Reduced flavodoxin (R10859, EC 1.17.7.3). Catalysed by (E)-4-hydroxy-3-methylbut-2-enyl-diphosphate synthase: ispG.
